AGORA2 Enterococcus faecalis TX0312: Terpenoid backbone biosynthesis
Organism: Enterococcus faecalis TX0312
10 reactions and 10 genes.

1. 4-(cytidine 5-diphospho)-2-C-methyl-D-erythritol kinase (CDPMEK), EC 2.7.1.148
   4-(cytidine 5-diphospho)-2-C-methyl-D-erythritol + ATP → 2-phospho-4-(cytidine 5-diphospho)-2-C-methyl-D-erythritol + ADP + H+  (cytosol)
   Genes: HMPREF9508_RS11475

2. 2-C-methyl-D-erythritol 2,4-cyclodiphosphate synthase (MECDPS), EC 4.6.1.12
   2-phospho-4-(cytidine 5-diphospho)-2-C-methyl-D-erythritol → 2-C-methyl-D-erythritol 2,4-cyclodiphosphate + CMP  (cytosol)
   Genes: WP_002356052.1 or HMPREF9508_RS11520

3. geranylgeranyltranstransferase (GGTT), EC 2.5.1.81
   2-trans,6-trans,10-trans-geranylgeranyl diphosphate(3-) + Isopentenyl diphosphate → all-trans-Pentaprenyl diphosphate + Diphosphate  (cytosol)
   Genes: (HMPREF9508_RS06645 or HMPREF9508_RS09160) or HMPREF9508_RS09155

4. trans-pentaprenyltranstransferase (PPTT), EC 2.5.1.90
   Isopentenyl diphosphate + all-trans-Pentaprenyl diphosphate → all-trans-Hexaprenyl diphosphate + Diphosphate  (cytosol)
   Genes: (HMPREF9508_RS06645 or HMPREF9508_RS09160) or HMPREF9508_RS09155

5. trans-hexaprenyltranstransferase (HEXTT), EC 2.5.1.30
   all-trans-Hexaprenyl diphosphate + Isopentenyl diphosphate → all-trans-Heptaprenyl diphosphate + Diphosphate  (cytosol)
   Genes: (HMPREF9508_RS06645 or HMPREF9508_RS09160) and HMPREF9508_RS09155

6. all-trans-Heptaprenyltransferase (HETT), EC 2.5.1.90
   all-trans-Heptaprenyl diphosphate + Isopentenyl diphosphate → all-trans-Octaprenyl diphosphate + Diphosphate  (cytosol)

7. dimethylallyl-diphosphate:leachianone-G 2-dimethylallyltransferase (LCNGDMAT)
   Dimethylallyl diphosphate + Leachianone G ⇌ Diphosphate + Sophoraflavanone G  (cytosol)
   Genes: HMPREF9508_RS06870

8. dimethylallyl-diphosphate:naringenin 8-dimethylallyltransferase (NGNDMAT)
   Dimethylallyl diphosphate + Naringenin ⇌ Flavaprenin + Diphosphate  (cytosol)
   Genes: WP_002354752.1 or HMPREF9508_RS09130

9. S-prenyl-L-cysteine:oxygen oxidoreductase (PCYSOR)
   H2O + O2 + Prenyl-L-cysteine → L-cysteine + Hydrogen peroxide + Prenal  (cytosol)
   Genes: WP_002357448.1

10. prenyl transferase (PREN), EC 2.5.1.30
   Farnesyl diphosphate + 4 Isopentenyl diphosphate → all-trans-Heptaprenyl diphosphate + 4 Diphosphate  (cytosol)

Genes: HMPREF9508_RS11475, HMPREF9508_RS06645, HMPREF9508_RS09160, HMPREF9508_RS09155, HMPREF9508_RS06870, WP_002356052.1, HMPREF9508_RS11520, WP_002354752.1, HMPREF9508_RS09130, WP_002357448.1